YL31 (AGStecher/OMM12-Resource): succinate fermentation to butanoate
Organism: Flavonifractor plautii
11 reactions and 16 genes.

reaction | equation | compartment | EC | gene rule | PMID
4-Hydroxybutanoate:NAD+ oxidoreductase | NAD + 4-Hydroxybutanoate <-> H+ + NADH + 4-Oxobutanoate | cytosol | 1.1.1.61 | QQR04468_1 or QQR04657_1 or QQR05077_1 or QQR06425_1 | -
succinate-semialdehyde:NADP+ oxidoreductase (CoA-acylating) | H+ + NADPH + Succinyl-CoA <-> NADP + CoA + 4-Oxobutanoate | cytosol | 1.2.1.76 | QQR05145_1 or QQR07218_1 | -
4-hydroxybutanoyl-CoA hydro-lyase | 4-Hydroxybutyryl-CoA -> H2O + 3-Butenoyl-CoA | cytosol | 4.2.1.120 | QQR07555_1 | -
4-hydroxybutanoyl-CoA dehydratase | 4-Hydroxybutyryl-CoA -> H2O + Crotonyl-CoA | cytosol | 4.2.1.120 | QQR07555_1 | -
Butyryl-CoA dehydrogenase (Etf complex) | 2 NADH + Crotonyl-CoA + 2 Oxidizedferredoxin -> 2 NAD + Butyryl-CoA + 2 Reducedferredoxin | cytosol | 1.3.1.109 | QQR04804_1 and QQR04805_1 | -
Butanoyl-CoA:acetate CoA-transferase | Acetate + Butyryl-CoA <-> Acetyl-CoA + Butyrate | cytosol | 2.8.3.1, 2.8.3.8 | (QQR04374_1 or QQR04680_1 or QQR04688_1 or QQR04778_1) and QQR07583_1 | -
Acetoacetyl-CoA:acetate CoA-transferase | Acetate + Acetoacetyl-CoA <-> Acetyl-CoA + Acetoacetate | cytosol | 2.8.3.1, 2.8.3.8 | (QQR04374_1 or QQR04680_1 or QQR04688_1 or QQR04778_1) and QQR07583_1 | -
3-hydroxy-5-oxohexanoyl-CoA:acetate CoA-transferase | H+ + Acetyl-CoA + 3-Hydroxy-5-oxohexanoate <-> Acetate + 3-Hydroxy-5-oxohexanoyl-CoA | cytosol | 2.8.3.1, 2.8.3.8 | (QQR04374_1 or QQR04680_1 or QQR04688_1 or QQR04778_1) and QQR07583_1 | -
Acyl-CoA:acetate CoA-transferase | Acetate + Acyl-CoA -> H+ + Acetyl-CoA + Alkanate | cytosol | 2.8.3.1, 2.8.3.8 | (QQR04374_1 or QQR04680_1 or QQR04688_1 or QQR04778_1) and QQR07583_1 | -
Acetyl-CoA:hexanoate-CoA transferase | Acetyl-CoA + Hexanoate <-> Acetate + Hexanoyl-CoA | cytosol | 2.8.3.1, 2.8.3.8 | (QQR04374_1 or QQR04680_1 or QQR04688_1 or QQR04778_1) and QQR07583_1 | -
RXN-8807 | Acetyl-CoA + Succinate <-> Acetate + Succinyl-CoA | cytosol | 2.8.3.18 | QQR06298_1 or QQR07520_1 | -

Genes: QQR04374_1, QQR04680_1, QQR04688_1, QQR04778_1, QQR07583_1, QQR04468_1, QQR04657_1, QQR05077_1, QQR06425_1, QQR07555_1, QQR05145_1, QQR07218_1, QQR06298_1, QQR07520_1, QQR04804_1, QQR04805_1